blankName (saracardoso/Metabolic_Models): Tyrosine metabolism
Organism: Homo sapiens
53 reactions and 40 genes.

reaction | equation | compartment | EC | gene rule | PMID
MAR04681 | H+ + phenylalanine → CO2 + phenethylamine | cytosol | 4.1.1.28 | DDC | - Closed in the default model.
MAR04682 | H2O + O2 + phenethylamine → H+ + H2O2 + NH3 + phenylacetaldehyde | cytosol | 1.4.3.4, 1.4.3.21 | AOC1 or MAOB or AOC3 or AOC2 or MAOA | - Closed in the default model.
MAR04683 | H2O + NAD+ + phenylacetaldehyde → 2 H+ + NADH + phenylacetate | cytosol | 1.2.1.5, 1.2.1.39 | ALDH3B1 or ALDH3A1 or ALDH3B2 or ALDH1A3 | 15230339 Closed in the default model.
MAR04686 | 2 H+ + NADPH + phenylacetate → H2O + NADP+ + phenylacetaldehyde | cytosol | 1.2.1.5 | ALDH3B1 or ALDH3A1 or ALDH3B2 or ALDH1A3 | 17379813, 18621017 Closed in the default model.
MAR11224: Formation of Tyraminium | H+ + NADPH + O2 + phenethylamine → H2O + NADP+ + tyramine | cytosol | - | - | 23683503 Closed in the default model.
MAR08535 | PAPS + tyramine → H+ + PAP + tyramine-O-sulfate | cytosol | 2.8.2.1 | SULT1A1 or SULT1A2 or SULT1A4 or SULT1A3 | - Closed in the default model.
MAR11225: Formation of Dopamine | H+ + NADPH + O2 + tyramine → dopamine + H2O + NADP+ | cytosol | - | - | 23683503 Closed in the default model.
MAR07689 | dopamine + PAPS → dopamine-3-O-sulfate + H+ + PAP | cytosol | 2.8.2.1 | SULT1A1 or SULT1A2 or SULT1A4 or SULT1A3 | -
MAR12001: Dopamine 4-O-Sulfotransferase | dopamine + PAPS → H+ + PAP + Dopamine 4-O-Sulphate | cytosol | 2.8.2.1 | SULT1A1 or SULT1A3 | 23683503
MAR12002: Dopamine 4-O-Glucuronidation | dopamine + UDP-glucuronate → H+ + UDP + Dopamine-4-O-Glucuronide | cytosol | 2.4.1.17 | (CHPF and CHSY1) or CSGALNACT1 or CSGALNACT2 or CHSY3 | 19116261
MAR12003: Dopamine 3-O-Glucuronidation | dopamine + UDP-glucuronate → H+ + UDP + Dopamine-3-O-Glucuronide | cytosol | 2.4.1.17 | (CHPF and CHSY1) or CSGALNACT1 or CSGALNACT2 or CHSY3 | 23683503
MAR12004: Tyrosinase: Dopamine Oxidation | 2 dopamine + O2 → 2 dopamine-O-quinone + 2 H2O | cytosol | 1.14.18.1 | TYR | 10563835
MAR12018: Dopamine-O-Quinone Cysteine Addition | cysteine + dopamine-O-quinone → 5-S-Cysteinyldopamine | cytosol | - | - | 9952424 Closed in the default model.
MAR04702 | homogentisate + NADPH + O2 → CO2 + gentisate aldehyde + H2O + NADP+ | cytosol | 4.1.1.- | - | -
MAR04703 | gentisate aldehyde + H2O + NAD+ → 2,5-dihydroxybenzoate + 2 H+ + NADH | cytosol | 1.2.1.29 | AOX1 | 11569919, 16143537 Closed in the default model.
MAR04704 | gentisate aldehyde + H2O + O2 → 2,5-dihydroxybenzoate + H+ + H2O2 | cytosol | 1.2.3.1 | AOX1 | 11569919, 16143537
MAR07701 | H+ + NADPH + O2 → H2O2 + NADP+ | cytosol | 1.11.1.-, 1.6.3.1 | DUOX1 or DUOX2 | - Closed in the default model.
MAR08094 | noradrenaline + PAPS → H+ + norepinephrine sulfate + PAP | cytosol | - | SULT1A3 | -
MAR08529 | H2O + methylamine + O2 → formaldehyde + H+ + H2O2 + NH3 | cytosol | 1.4.3.6, 1.4.3.21, 1.4.3.22 | AOC1 or AOC3 or AOC2 | -
MAR03935 | formaldehyde + GSH ⇌ hydroxymethylglutathione | cytosol | 4.4.1.22 | HMGCL | -
MAR08530 | formaldehyde + GSH + NAD+ ⇌ formylglutathione + H+ + NADH | cytosol | 1.1.1.1 | ADHFE1 or ADH6 or ADH1A or ADH7 or ADH1B or ADH5 or ADH4 or ADH1C | -
MAR08534 | PAPS + triiodothyronine → 3,5,3-triiodothyronine-4-sulfate + H+ + PAP | cytosol | 2.8.2.1 | SULT1A1 or SULT1A2 or SULT1A4 or SULT1A3 | - Closed in the default model.
MAR08537 | O2 + tetrahydrobiopterin + tyrosine → 4alpha-hydroxytetrahydrobiopterin + L-dopa | cytosol | 1.14.16.2 | TH | - Closed in the default model.
MAR08542 | 2 L-dopa + O2 → 2 H2O + 2 L-dopaquinone | cytosol | 1.14.18.1 | TYR | -
MAR08541 | O2 + 2 tyrosine → 2 L-dopa | cytosol | 1.14.18.1 | TYR | - Closed in the default model.
MAR01515: Methylamine Oxidase | H2O + methylamine + O2 → formaldehyde + H2O2 + NH4+ | cytosol | 1.4.3.6 | AOC1 or AOC3 or AOC2 | 11136547, 14715500, 9131641 Closed in the default model.
MAR11458: Acetylation of Tyrosine | acetyl-CoA + tyrosine → CoA + H+ + N-Acetyl-Tyrosine | mitochondria | 2.3.1.1 | - | 7705801, 2507878, 11005799 Closed in the default model.
MAR11462: Alternative Route for Formation of Succinylacetone, from Fumarylacetoacetate | fumarylacetoacetate + H+ + NADH → NAD+ + Succinyl-Acetoacetate | cytosol | - | - | 270706, 8790725, 12052898, 16448836, 7246125, 8776026
MAR11464: Alternative Route for Formation of Succinylacetone, from Succinyl-Acetoacetate | H+ + Succinyl-Acetoacetate → CO2 + Succinylacetone | cytosol | - | - | 270706, 8790725, 12052898, 16448836, 7246125, 8776026
MAR11463: Alternative Route for Formation of Succinylacetone, from Maleylacetoacetate | 4-maleylacetoacetate + H+ + NADH → NAD+ + Succinyl-Acetoacetate | cytosol | - | - | 270706, 8790725, 12052898, 16448836, 7246125, 8776026 Closed in the default model.
MAR11467: Formation of Vanilpyruvic Acid from Vanilalanine | 3-O-methyldopa + AKG → glutamate + Vanilpyruvic Acid | cytosol | 2.6.1.2 | GPT2 or GPT | - Closed in the default model.
MAR11468: Formation of Vanil-Lactate | H+ + NADH + Vanilpyruvic Acid → NAD+ + Vanil-Lactate | cytosol | - | - | - Closed in the default model.
MAR11470: Acetylation of 3-Methoxy-Tyrosine | acetyl-CoA + 3-O-methyldopa → CoA + H+ + N-Acetylvanilalanine | mitochondria | - | - | - Closed in the default model.
MAR12005: 3, 4-Dihydroxyphenylethanol:NADP+ Reductase | 3,4-dihydroxyphenylacetaldehyde + H+ + NADPH → NADP+ + 3,4-Dihydroxyphenylethanol | cytosol | 1.1.1.2 | AKR1A1 | 10797558
MAR12014: Gamma-Glutamyltransferase | H2O + 5-S-glutathionyl-L-dopa → glutamate + 5-S-Cysteinylglycine Dopa | extracellular | 2.3.2.2 | GGT5 | 9195564 Closed in the default model.
MAR12015: Cysteinylglycine Dipeptidase | H2O + 5-S-Cysteinylglycine Dopa → glycine + 5-S-cysteinyldopa | extracellular | - | - | 9195564 Closed in the default model.
MAR04685 | H2O + NAD+ + phenylacetaldehyde → 2 H+ + NADH + phenylacetate | mitochondria | 1.2.1.5, 1.2.1.39 | ALDH3B1 or ALDH3A1 or ALDH3B2 or ALDH1A3 | 15230339 Closed in the default model.
MAR04687 | 2 H+ + NADPH + phenylacetate → H2O + NADP+ + phenylacetaldehyde | mitochondria | 1.2.1.5 | ALDH3B1 or ALDH3A1 or ALDH3B2 or ALDH1A3 | 17379813, 18621017 Closed in the default model.
MAR06988 | 2 H+ + H2O2 + 2 iodide → 2 H2O + iodine | cytosol | 1.11.1.8 | TPO | -
MAR08543 | 3-iodo-L-tyrosine + iodine → 3,5-diiodo-L-tyrosine + H+ + iodide | cytosol | 1.11.1.8 | TPO | -
MAR08544 | iodine + tyrosine → 3-iodo-L-tyrosine + H+ + iodide | cytosol | 1.11.1.8 | TPO | -
MAR08533 | 2 2-carboxy-2,3-dihydro-5,6-dihydroxyindole + O2 → 2 H2O + 2 L-dopachrome | cytosol | 1.14.18.1 | TYR | - Closed in the default model.
MAR09733 | H+ + L-dopachrome → CO2 + 5,6-dihydroxyindole | cytosol | - | - | - Closed in the default model.
MAR09734 | O2 + 2 5,6-dihydroxyindole → 2 H2O + 2 indole-5,6-quinone | cytosol | 1.14.18.1 | TYR | - Closed in the default model.
MAR08540 | 5,6-dihydroxyindole-2-carboxylate + O2 + indole-5,6-quinone → H2O + eumelanin | cytosol | - | - | - Closed in the default model.
MAR03599: RE3198C | H+ + L-dopachrome + NADH → 2-carboxy-2,3-dihydro-5,6-dihydroxyindole + NAD+ | cytosol | - | - | 11744399 Closed in the default model.
MAR12012: L-Dopachrome Decarboxylation | H+ + L-dopachrome → CO2 + dopaminochrome | cytosol | - | - | 23683503 Closed in the default model.
MAR12022: 2, 3-Dihydro-1H-Indole-5, 6-Dione Tautomerization | 2,3-Dihydro-1H-Indole-5,6-Dione ⇌ dopaminochrome | cytosol | - | - | -
MAR12024: Tyrosinase: 5, 6-Dihydroxyindole Oxygen Oxidoreductase | 2 dopaminochrome + O2 → 2 H2O + 2 indole-5,6-quinone | cytosol | 1.14.18.1 | TYR | 24548101 Closed in the default model.
MAR12019: Leukoaminochrome Autoxidation | leukoaminochrome + O2 → H2O2 + 2,3-Dihydro-1H-Indole-5,6-Dione | cytosol | - | - | 22966478
MAR12020: Dt-Diaphorase: NADP Quinone Oxireductase | H+ + NADPH + 2,3-Dihydro-1H-Indole-5,6-Dione → leukoaminochrome + NADP+ | cytosol | - | NQO1 | 22966478 Closed in the default model.
MAR12021: Dt-Diaphorase: NAD Quinone Oxireductase | H+ + NADH + 2,3-Dihydro-1H-Indole-5,6-Dione → leukoaminochrome + NAD+ | cytosol | - | NQO1 | 22966478 Closed in the default model.
MAR12023: 2, 3-Dihydro-1H-Indole-5, 6-Dione Glutathione Conjugation | GSH + 2,3-Dihydro-1H-Indole-5,6-Dione → 4-S-Glutathionyl-5,6-Dihydroxyindoline | cytosol | 2.5.1.18 | GSTM2 | 24548101 Closed in the default model.